Aflatoxin biosynthesis in Staphylococcus aureus (strain MSSA476)
Subsystem of Path2Models BMID000000141228, a genome-scale metabolic model of Staphylococcus aureus (strain MSSA476). It holds 1 reaction and 6 genes.
The model assigns no subsystems; reactions are grouped by the KEGG pathway of their KEGG reaction, so a group may be only a fragment of its pathway. Arrows are two-way because the pipeline did not curate directions.

reaction | equation | compartment | EC | gene rule | PMID
Acetyl-CoA:carbon-dioxide ligase (ADP-forming) | H(+) + malonyl-CoA(5-) + ADP + phosphate <-> acetyl-CoA(4-) + ATP + bicarbonate | intracellular | 6.4.1.2 | SAS1465 or SAS1466 or SAS1542 or SAS1543 or SAS1627 or SAS1628 | -